Urea cycle in Moraxella catarrhalis 25240
Subsystem of AGORA2 Moraxella catarrhalis 25240, a genome-scale metabolic model of Moraxella catarrhalis 25240, version 2.01. It holds 5 reactions and 4 genes.
Reactions are grouped by the subsystem they have in other AGORA2 strains.

1. N-acetylglutamate synthase, EC 2.3.1.1
   Acetyl-CoA + L-glutamate → N-acetyl-L-glutamate(2-) + CoA + H+  (cytoplasm)
   Genes: Moraxella_catarrhalis_25240__.RAST.CDS.1964

2. N-acetyl-g-glutamyl-phosphate reductase, EC 1.2.1.38
   2-acetamido-5-oxopentanoate + NADP+ + phosphate ⇌ N-acetyl-L-gamma-glutamyl phosphate(3-) + H+ + NADPH  (cytoplasm)
   Genes: Moraxella_catarrhalis_25240__.RAST.CDS.768

3. Arginase, EC 3.5.3.1
   L-arginine + H2O → Ornithine + Urea  (cytoplasm)
   Genes: Moraxella_catarrhalis_25240__.RAST.CDS.112

4. ornithine carbamoyltransferase, EC 2.1.3.3
   Carbamoyl phosphate + Ornithine ⇌ L-citrulline + H+ + phosphate  (cytoplasm)
   Genes: Moraxella_catarrhalis_25240__.RAST.CDS.1127

5. L-Glutamate 5-Semialdehyde Dehydratase (Spontaneous)
   L-Glutamate 5-semialdehyde → 1-Pyrroline-5-carboxylate + H2O + H+  (cytoplasm)